# Cardiolipin Biosynthesis CL(18:1(9Z)/22:6(4Z,7Z,10Z,13Z,16Z,19Z)/20:4(5Z,8Z,11Z,14Z)/18:1(11Z)) (SMP0094713, PW095734)

Organism: Rattus norvegicus
Category: Metabolic

## Reactions and transport
1. NADH + Dihydroxyacetone phosphate + Hydrogen Ion => NAD + Glycerol 3-phosphate; catalysed by Glycerol-3-phosphate dehydrogenase [NAD(+)], cytoplasmic (Gpd1l)
2. Oleoyl-CoA + Glycerol 3-phosphate => Coenzyme A + LPA(18:1(9Z)/0:0); catalysed by Glycerol-3-phosphate acyltransferase 2, mitochondrial (Gpat2)
3. Docosahexaenoyl-CoA + LPA(18:1(9Z)/0:0) => Coenzyme A + PA(18:1(9Z)/22:6(4Z,7Z,10Z,13Z,16Z,19Z)); catalysed by 1-acylglycerol-3-phosphate O-acyltransferase 1
4. Transport: PA(18:1(9Z)/22:6(4Z,7Z,10Z,13Z,16Z,19Z)) [Mitochondrial Outer Membrane] => PA(18:1(9Z)/22:6(4Z,7Z,10Z,13Z,16Z,19Z)) [Mitochondrial Inner Membrane]
5. Cytidine triphosphate + PA(18:1(9Z)/22:6(4Z,7Z,10Z,13Z,16Z,19Z)) => CDP-DG(18:1(9Z)/22:6(4Z,7Z,10Z,13Z,16Z,19Z)) + Pyrophosphate; catalysed by Phosphatidate cytidylyltransferase (Cds2); EC 2.7.7.41
6. CDP-DG(18:1(9Z)/22:6(4Z,7Z,10Z,13Z,16Z,19Z)) + Glycerol 3-phosphate => Cytidine monophosphate + PGP(18:1(9Z)/22:6(4Z,7Z,10Z,13Z,16Z,19Z)); catalysed by CDP-diacylglycerol--glycerol-3-phosphate 3-phosphatidyltransferase (Pgs1); EC 2.7.8.5
7. Water + PGP(18:1(9Z)/22:6(4Z,7Z,10Z,13Z,16Z,19Z)) => PG(18:1(9Z)/22:6(4Z,7Z,10Z,13Z,16Z,19Z)) + Phosphate; catalysed by Phosphatidylglycerophosphatase and protein-tyrosine phosphatase 1 (Ptpmt1)
8. CDP-DG(20:4(5Z,8Z,11Z,14Z)/18:1(11Z)) + PG(18:1(9Z)/22:6(4Z,7Z,10Z,13Z,16Z,19Z)) => CL(18:1(9Z)/22:6(4Z,7Z,10Z,13Z,16Z,19Z)/20:4(5Z,8Z,11Z,14Z)/18:1(11Z)) + Cytidine monophosphate; catalysed by Cardiolipin synthase (CMP-forming) (Crls1)

## Linked pathways
Glycolysis via Dihydroxyacetone phosphate

## Proteins
Phosphatidate cytidylyltransferase (Cds2, G3V8W2); Phosphatidylglycerophosphatase and protein-tyrosine phosphatase 1 (Ptpmt1, G3V7B6); CDP-diacylglycerol--glycerol-3-phosphate 3-phosphatidyltransferase (Pgs1, D4A5W8); Cardiolipin synthase (CMP-forming) (Crls1, Q5U2V5); Glycerol-3-phosphate dehydrogenase [NAD(+)] (Gpd1l, D3ZAP9); Glycerol-3-phosphate acyltransferase 2, mitochondrial (Gpat2, D3ZI76); 1-acylglycerol-3-phosphate O-acyltransferase 1

## Metabolites
CDP-DG(18:1(9Z)/22:6(4Z,7Z,10Z,13Z,16Z,19Z)); CDP-DG(20:4(5Z,8Z,11Z,14Z)/18:1(11Z)); CL(18:1(9Z)/22:6(4Z,7Z,10Z,13Z,16Z,19Z)/20:4(5Z,8Z,11Z,14Z)/18:1(11Z)); Coenzyme A; Cytidine monophosphate; Cytidine triphosphate; Dihydroxyacetone phosphate; Docosahexaenoyl-CoA; Glycerol 3-phosphate; Hydrogen Ion; LPA(18:1(9Z)/0:0); NAD; NADH; Oleoyl-CoA; PA(18:1(9Z)/22:6(4Z,7Z,10Z,13Z,16Z,19Z)); PG(18:1(9Z)/22:6(4Z,7Z,10Z,13Z,16Z,19Z)); PGP(18:1(9Z)/22:6(4Z,7Z,10Z,13Z,16Z,19Z)); Phosphate; Pyrophosphate; Water

## Summary
Cardiolipin (CL) is an important component of the inner mitochondrial membrane where it constitutes about 20% of the total lipid composition. It is essential for the optimal function of numerous enzymes that are involved in mitochondrial energy metabolism (Wikipedia). Cardiolipin biosynthesis occurs mainly in the mitochondria, but there also exists an alternative synthesis route for CDP-diacylglycerol that takes place in the endoplasmic reticulum. This second route may supplement this pathway. All membrane-localized enzymes are coloured dark green in the image. First, dihydroxyacetone phosphate (or glycerone phosphate) from glycolysis is used by the cytosolic enzyme glycerol-3-phosphate dehydrogenase [NAD(+)] to synthesize sn-glycerol 3-phosphate. Second, the mitochondrial outer membrane enzyme glycerol-3-phosphate acyltransferase esterifies an acyl-group to the sn-1 position of sn-glycerol 3-phosphate to form 1-acyl-sn-glycerol 3-phosphate (lysophosphatidic acid or LPA). Third, the enzyme 1-acyl-sn-glycerol-3-phosphate acyltransferase converts LPA into phosphatidic acid (PA or 1,2-diacyl-sn-glycerol 3-phosphate) by esterifying an acyl-group to the sn-2 position of the glycerol backbone. PA is then transferred to the inner mitochondrial membrane to continue cardiolipin synthesis. Fourth, magnesium-dependent phosphatidate cytidylyltransferase catalyzes the conversion of PA into CDP-diacylglycerol. Fifth, CDP-diacylglycerol--glycerol-3-phosphate 3-phosphatidyltransferase synthesizes phosphatidylglycerophosphate (PGP). Sixth, phosphatidylglycerophosphatase and protein-tyrosine phosphatase dephosphorylates PGP to form phosphatidylglycerol (PG). Last, cardiolipin synthase catalyzes the synthesis of cardiolipin by transferring a phosphatidyl group from a second CDP-diacylglycerol to PG. It requires a divalent metal cation cofactor.